Inositol phosphate metabolism in Leptothrix cholodnii (strain ATCC 51168 / LMG 8142 / SP-6)
Subsystem of Path2Models BMID000000140381, a genome-scale metabolic model of Leptothrix cholodnii (strain ATCC 51168 / LMG 8142 / SP-6). It holds 15 reactions and 20 genes.
The model assigns no subsystems; reactions are grouped by the KEGG pathway of their KEGG reaction, so a group may be only a fragment of its pathway. Arrows are two-way because the pipeline did not curate directions.

- glycerone phosphate ⇌ D-glyceraldehyde 3-phosphate in the intracellular. D-glyceraldehyde-3-phosphate aldose-ketose-isomerase (EC 5.3.1.1), encoded by Lcho_1499 or MetaCyc_GHYL_1517_MONOMER.
- H2O + 1D-myo-inositol 4-phosphate(2-) ⇌ myo-inositol + phosphate in the intracellular. 1D-myo-Inositol 4-phosphate phosphohydrolase (EC 3.1.3.25), encoded by Lcho_1218 or Lcho_4316 or MetaCyc_GHYL_3803_MONOMER.
- H2O + 1D-myo-inositol 3-phosphate(2-) ⇌ myo-inositol + phosphate in the intracellular. 1D-myo-Inositol 3-phosphate phosphohydrolase (EC 3.1.3.25), encoded by Lcho_1218 or Lcho_4316 or MetaCyc_GHYL_3803_MONOMER.
- H(+) + NADH(2-) + 2,4,6/3,5-pentahydroxycyclohexanone ⇌ myo-inositol + NAD(+) in the intracellular. myo-Inositol:NAD+ 2-oxidoreductase (EC 1.1.1.18), encoded by Lcho_0840 or Lcho_2412 or Lcho_3282 or Lcho_3283.
- H2O + 1D-myo-inositol 1-phosphate(2-) ⇌ myo-inositol + phosphate in the intracellular. 1D-myo-Inositol 1-phosphate phosphohydrolase (EC 3.1.3.25), encoded by Lcho_1218 or Lcho_4316 or MetaCyc_GHYL_1235_MONOMER or MetaCyc_GHYL_4371_MONOMER.
- CoA + 3-oxopropanoate + NAD(+) ⇌ NADH(2-) + CO(2) + acetyl-CoA(4-) in the intracellular. 3-Oxopropanoate:NAD+ oxidoreductase (decarboxylating, CoA-acetylating) (EC 1.2.1.-, 1.2.1.18, 1.2.1.27), encoded by Lcho_3332 or MetaCyc_GHYL_3379_MONOMER.
- CO(2) + acetyl-CoA(4-) + NADPH ⇌ CoA + 3-oxopropanoate + NADP(+) in the intracellular. 3-Oxopropanoate:NADP+ oxidoreductase (decarboxylating, CoA-acetylating) (EC 1.2.1.-, 1.2.1.18), encoded by Lcho_3332.
- 3-oxopropanoate + glycerone phosphate ⇌ 6-phosphonato-5-dehydro-2-deoxy-D-gluconate(3-) in the intracellular. 2-Deoxy-5-keto-D-gluconic acid 6-phosphate Dihydroxyacetone phosphate-lyase (EC 4.1.2.13, 4.1.2.29), encoded by MetaCyc_GHYL_3799_MONOMER.
- H(+) + 6-phosphonato-5-dehydro-2-deoxy-D-gluconate(3-) + ADP ⇌ 5-dehydro-2-deoxy-D-gluconate + ATP in the intracellular. ATP:5-dehydro-2-deoxy-D-gluconate 6-phosphotransferase (EC 2.7.1.92), encoded by Lcho_3314 or MetaCyc_GHYL_3361_MONOMER.
- 5-dehydro-2-deoxy-D-gluconate ⇌ 5-deoxy-D-glucuronate in the intracellular. 5-Deoxy-glucuranate isomerase (EC 5.3.1.-, 5.3.1.n1), encoded by Lcho_3317.
- H(+) + 3D-3,5/4-trihydroxycyclohexane-1,2-dione + H2O ⇌ H(+) + 5-deoxy-D-glucuronate in the intracellular. 3D-(3,5/4)-Trihydroxycyclohexane-1,2-dione acylhydrolase (decyclizing) (EC 3.7.1.-, 3.7.1.n2), encoded by Lcho_3315.
- H(+) + NADH(2-) + 2D-2,3,5/4,6-pentahydroxycyclohexanone ⇌ 1D-chiro-inositol + NAD(+) in the intracellular. D-chiro-inositol:NAD+ oxidoreductase (EC 1.1.1.18, 1.1.1.n6), encoded by Lcho_0840 or Lcho_2412 or Lcho_3282 or Lcho_3283.
- H(+) + 3D-3,5/4-trihydroxycyclohexane-1,2-dione + H2O ⇌ 2,4,6/3,5-pentahydroxycyclohexanone in the intracellular. 2,4,6/3,5-Pentahydroxycyclohexanone hydro-lyase (EC 4.2.1.44), encoded by Lcho_3316.
- 2,4,6/3,5-pentahydroxycyclohexanone ⇌ 2D-2,3,5/4,6-pentahydroxycyclohexanone in the intracellular. R09952 (EC 5.3.99.-, 5.3.99.n1), encoded by Lcho_3284.
- beta-D-glucose 6-phosphate(2-) ⇌ 1D-myo-inositol 3-phosphate(2-) in the intracellular. 1D-myo-inositol-3-phosphate lyase (isomerizing) (EC 5.5.1.4), no gene assigned.